Valine, leucine and isoleucine biosynthesis in Acidithiobacillus ferrivorans SS3
Subsystem of Path2Models BMID000000141132, a genome-scale metabolic model of Acidithiobacillus ferrivorans SS3. It holds 24 reactions and 20 genes.
The model assigns no subsystems; reactions are grouped by the KEGG pathway of their KEGG reaction, so a group may be only a fragment of its pathway. Arrows are two-way because the pipeline did not curate directions.

reaction | equation | compartment | EC | gene rule | PMID
R03898 | H2O + citraconate(2-) <-> D-erythro-3-methylmalate(2-) | intracellular | 4.2.1.35 | Acife_1009 or Acife_1010 | -
(2R,3S)-3-methylmalate:NAD+ oxidoreductase | NADH(2-) + CO(2) + 2-oxobutanoate <-> D-erythro-3-methylmalate(2-) + NAD(+) | intracellular | 1.1.1.85, 1.1.1.n5 | Acife_2203 | -
3-Isopropylmalate:NAD+ oxidoreductase | H(+) + NADH(2-) + (2S)-2-isopropyl-3-oxosuccinate(2-) <-> NAD(+) + (2R,3S)-3-isopropylmalate(2-) | intracellular | 1.1.1.85 | Acife_2203 | -
3-Isopropylmalate hydro-lyase | (2R,3S)-3-isopropylmalate(2-) <-> 2-isopropylmaleate(2-) + H2O | intracellular | 4.2.1.33 | Acife_1009 or Acife_1010 or MetaCyc_GH39_1017_MONOMER or MetaCyc_GH39_1018_MONOMER | -
2-Isopropylmalate hydro-lyase | (2S)-2-isopropylmalate(2-) <-> 2-isopropylmaleate(2-) + H2O | intracellular | 4.2.1.33 | Acife_1009 or Acife_1010 or MetaCyc_GH39_1017_MONOMER or MetaCyc_GH39_1018_MONOMER | -
L-leucine:NAD+ oxidoreductase (deaminating) | H(+) + NADH(2-) + NH4(+) + 4-methyl-2-oxopentanoate <-> L-leucine zwitterion + H2O + NAD(+) | intracellular | 1.4.1.9 | Acife_2277 | -
L-Leucine:2-oxoglutarate aminotransferase | 4-methyl-2-oxopentanoate + L-glutamate <-> L-leucine zwitterion + 2-oxoglutarate | intracellular | 2.6.1.42, 2.6.1.6, 2.6.1.67 | Acife_2277 or MetaCyc_GH39_2309_MONOMER | -
L-Valine:2-oxoglutarate aminotransferase | 3-methyl-2-oxobutanoate + L-glutamate <-> L-valine zwitterion + 2-oxoglutarate | intracellular | 2.6.1.42, 2.6.1.6 | Acife_2277 or MetaCyc_GH39_2309_MONOMER | -
L-Isoleucine:2-oxoglutarate aminotransferase | 2-oxoglutarate + L-isoleucine zwitterion <-> (S)-3-methyl-2-oxovalerate + L-glutamate | intracellular | 2.6.1.42, 2.6.1.67 | Acife_2277 or MetaCyc_GH39_2309_MONOMER | -
(R)-2,3-Dihydroxy-3-methylpentanoate hydro-lyase | H2O + (S)-3-methyl-2-oxovalerate <-> (2R,3R)-2,3-dihydroxy-3-methylpentanoate | intracellular | 4.2.1.9 | Acife_1132 or Acife_1881 or MetaCyc_GH39_1143_MONOMER or MetaCyc_GH39_1910_MONOMER | -
(R)-2,3-Dihydroxy-3-methylpentanoate:NADP+ oxidoreductase (isomerizing) | H(+) + (R)-3-hydroxy-3-methyl-2-oxopentanoate + NADPH <-> (2R,3R)-2,3-dihydroxy-3-methylpentanoate + NADP(+) | intracellular | 1.1.1.86 | Acife_2151 | -
(R)-2,3-Dihydroxy-3-methylbutanoate:NADP+ oxidoreductase (isomerizing) | H(+) + 3-hydroxy-3-methyl-2-oxobutanoate + NADPH <-> NADP(+) + 2,3-dihydroxy-3-methylbutanoate | intracellular | 1.1.1.86 | Acife_2151 | -
2,3-Dihydroxy-3-methylbutanoate hydro-lyase | 2,3-dihydroxy-3-methylbutanoate <-> H2O + 3-methyl-2-oxobutanoate | intracellular | 4.2.1.9 | Acife_1132 or Acife_1881 or MetaCyc_GH39_1143_MONOMER or MetaCyc_GH39_1910_MONOMER | -
acetyl-CoA:3-methyl-2-oxobutanoate C-acetyltransferase (thioester-hydrolysing, carboxymethyl-forming) | H2O + acetyl-CoA(4-) + 3-methyl-2-oxobutanoate <-> H(+) + CoA + (2S)-2-isopropylmalate(2-) | intracellular | 2.3.3.13, 4.1.3.12 | Acife_1686 or Acife_2526 or MetaCyc_GH39_2563_MONOMER | -
L-Valine:pyruvate aminotransferase | 3-methyl-2-oxobutanoate + L-alanine zwitterion <-> L-valine zwitterion + pyruvate | intracellular | 2.6.1.66 | Acife_2277 | -
pyruvate:2-oxobutanoate acetaldehydetransferase (decarboxylating) | H(+) + 2-oxobutanoate + pyruvate <-> (S)-2-hydroxy-2-ethyl-3-oxobutanoate + CO(2) | intracellular | 2.2.1.6, 4.1.3.18 | Acife_2152 or Acife_2153 or MetaCyc_GH39_2182_MONOMER | -
(S)-2-Aceto-2-hydroxybutanoate:NADP+ oxidoreductase (isomerizing) | (S)-2-hydroxy-2-ethyl-3-oxobutanoate <-> (R)-3-hydroxy-3-methyl-2-oxopentanoate | intracellular | 1.1.1.86, 5.4.99.3 | Acife_2151 | -
pyruvate:pyruvate acetaldehydetransferase (decarboxylating) | H(+) + 2 pyruvate <-> CO(2) + 2-acetyllactate | intracellular | 2.2.1.6, 4.1.3.18 | Acife_2152 or Acife_2153 or MetaCyc_GH39_2182_MONOMER | -
2-Acetolactate methylmutase | 3-hydroxy-3-methyl-2-oxobutanoate <-> 2-acetyllactate | intracellular | 1.1.1.86, 5.4.99.3 | Acife_2151 | -
R01652 | H(+) + (2S)-2-isopropyl-3-oxosuccinate(2-) <-> CO(2) + 4-methyl-2-oxopentanoate | intracellular | 1.1.1.85 | Acife_2203 | -
L-Valine:NAD+ oxidoreductase(deaminating) | H(+) + NADH(2-) + NH4(+) + 3-methyl-2-oxobutanoate <-> L-valine zwitterion + H2O + NAD(+) | intracellular | 1.4.1.23, 1.4.1.9 | Acife_2277 | -
L-Isoleucine:NAD+ oxidoreductase(deaminating) | H2O + L-isoleucine zwitterion + NAD(+) <-> H(+) + NADH(2-) + NH4(+) + (S)-3-methyl-2-oxovalerate | intracellular | 1.4.1.9 | Acife_2277 | -
L-threonine ammonia-lyase (2-oxobutanoate-forming) | NH4(+) + 2-oxobutanoate <-> L-threonine zwitterion | intracellular | 4.3.1.19 | Acife_2175 or MetaCyc_GH39_2205_MONOMER | -
(R)-2-Methylmalate hydro-lyase | H2O + citraconate(2-) <-> D-citramalate(2-) | intracellular | 4.2.1.35 | Acife_1009 or Acife_1010 | -